SRR9275272.asm1 (Gibbons-Lab/2021_microbiome_course_data): Methylglyoxal Metabolism
Organism: an organism or community that the file does not name
7 reactions and 9 genes.
The model file names no subsystems; reactions are grouped by the subsystem or pathway that their identifiers have in BiGG, VMH, KEGG or MetaCyc, so a group may be only a fragment of its pathway.

1. Aminoacetone:oxygen oxidoreductase(deaminating)(flavin-containing), EC 1.4.3.21, 1.4.3.4, 1.4.3.6
   Aminoacetone + H2O + O2 => Hydrogen peroxide + Methylglyoxal + Ammonium  (cytosol)

2. Aldose reductase (methylglyoxal), EC 1.1.1.-
   H+ + Methylglyoxal + NADPH => Acetol cytosol + NADP+  (cytosol)
   Genes: k141_46_251 or k141_61_87 or k141_72_171 or k141_80_44

3. D-Lactaldehyde:NAD+ 1-oxidoreductase, EC 1.1.1.78, 1.1.1.79
   H+ + Methylglyoxal + NADH => D-Lactaldehyde + NAD+  (cytosol)
   Genes: k141_80_44

4. Lacaldehyde reductase (R-propane-1,2-diol forming), EC 1.1.1.77
   H+ + D-Lactaldehyde + NADH <=> (R)-Propane-1,2-diol + NAD+  (cytosol)
   Genes: k141_80_24

5. Lactoylglutathione lyase, EC 4.4.1.5
   Reduced glutathione + Methylglyoxal => (R)-S-Lactoylglutathione  (cytosol)
   Genes: k141_75_186

6. Hydroxyacylglutathione hydrolase, EC 3.1.2.6
   H2O + (R)-S-Lactoylglutathione => Reduced glutathione + H+ + D-Lactate  (cytosol)
   Genes: k141_6_88

7. Methylglyoxal synthase, EC 4.2.3.3
   Dihydroxyacetone phosphate => Methylglyoxal + Phosphate  (cytosol)
   Genes: k141_54_20 or k141_61_70 (can also be spontaneous)